One subsystem of 400673.7 (emmamglass/PATHGENN), a genome-scale metabolic model of Legionella pneumophila str. Corby: 21 reactions and 12 genes.
The model file names no subsystems; reactions are grouped by the subsystem or pathway that their identifiers have in BiGG, VMH, KEGG or MetaCyc, so a group may be only a fragment of its pathway.
Identifiers like lpc:LPC_1023 are KEGG genes, often of other species, which seem to stand in for this genome's matching genes.

1. 3-Hydroxyacyl-Coa Dehydrogenase (C12:0), EC 1.1.1.211, 1.1.1.35
   3-Oxododecanoyl-CoA + NADH + H+ <=> (S)-3-Hydroxydodecanoyl-CoA + NAD  (cytosol)
   Genes: lpc:LPC_1023 or lpc:LPC_0768

2. Enoyl-Coa Hydratase (C12:0), EC 4.2.1.17, 4.2.1.74
   (S)-3-Hydroxydodecanoyl-CoA <=> (2E)-Dodecenoyl-CoA + H2O  (cytosol)
   Genes: lpc:LPC_1023 or lph:LPV_1003 or dex:HWD60_13890

3. 3-Hydroxyacyl-Coa Dehydrogenase (C14:0), EC 1.1.1.211, 1.1.1.35
   3-Oxotetradecanoyl-CoA + NADH + H+ <=> (S)-3-Hydroxytetradecanoyl-CoA + NAD  (cytosol)
   Genes: lpc:LPC_1023 or lpc:LPC_0768

4. Enoyl-Coa Hydratase (C14:0), EC 4.2.1.17, 4.2.1.74
   (S)-3-Hydroxytetradecanoyl-CoA <=> (2E)-Tetradecenoyl-CoA + H2O  (cytosol)
   Genes: lpc:LPC_1023 or lph:LPV_1003 or dex:HWD60_13890

5. 3-Hydroxyacyl-Coa Dehydrogenase (C16:0), EC 1.1.1.211, 1.1.1.35
   3-Oxopalmitoyl-CoA + NADH + H+ <=> (S)-3-Hydroxyhexadecanoyl-CoA + NAD  (cytosol)
   Genes: lpc:LPC_1023 or lpc:LPC_0768

6. Enoyl-Coa Hydratase (C16:0), EC 4.2.1.17, 4.2.1.74
   (S)-3-Hydroxyhexadecanoyl-CoA <=> (2E)-Hexadecenoyl-CoA + H2O  (cytosol)
   Genes: lpc:LPC_1023 or lph:LPV_1003 or dex:HWD60_13890

7. Palmitoyl-Coa Deacylase, EC 3.1.2.2, 3.1.2.22
   H2O + Palmitoyl-CoA => CoA + H+ + Palmitate  (cytosol)
   Genes: mic:Mic7113_1996

8. (3R)-3-Hydroxyacyl-CoA:NADP+ oxidoreductase, EC 1.1.1.330, 1.1.1.36
   (R)-3-Hydroxyacyl-CoA + NADP <=> 3-Oxoacyl-CoA + NADPH + H+  (cytosol)
   Genes: lpc:LPC_2738 or lpu:LPE509_02125 or lpo:LPO_0632 or lpc:LPC_2098

9. (3S)-3-Hydroxyacyl-CoA hydro-lyase, EC 4.2.1.-, 4.2.1.134, 4.2.1.17
   (S)-3-Hydroxyacyl-CoA <=> trans-2-Enoyl-CoA + H2O  (cytosol)
   Genes: dex:HWD60_13890

10. 3-Hydroxyacyl-Coa Dehydrogenase (C10:0), EC 1.1.1.211, 1.1.1.35
   3-Oxodecanoyl-CoA + NADH + H+ <=> NAD + (S)-Hydroxydecanoyl-CoA  (cytosol)
   Genes: lpc:LPC_0768

11. Enoyl-Coa Hydratase (C10:0), EC 4.2.1.17, 4.2.1.74
   (S)-Hydroxydecanoyl-CoA <=> (2E)-Decenoyl-CoA + H2O  (cytosol)
   Genes: lpc:LPC_1023 or lph:LPV_1003 or dex:HWD60_13890

12. 3-ketoacyl-CoA thiolase, EC 2.3.1.16
   CoA + 3-Oxododecanoyl-CoA <=> Acetyl-CoA + Decanoyl-CoA  (cytosol)
   Genes: lpn:lpg1353

13. Acetyl-Coa C-Acyltransferase, Putative / 3-Ketoacyl-Coa Thiolase, Putative, EC 2.3.1.16, 2.3.1.9
   Acetyl-CoA + Butyryl-CoA <=> CoA + 3-Oxohexanoyl-CoA  (cytosol)
   Genes: lpn:lpg1825 or lpn:lpg1353 or lpc:LPC_1024

14. 3-Hydroxyacyl-Coa Dehydrogenase (C6:0), EC 1.1.1.211, 1.1.1.35
   3-Oxohexanoyl-CoA + NADH + H+ <=> NAD + (S)-Hydroxyhexanoyl-CoA  (cytosol)
   Genes: lpc:LPC_1023 or lpc:LPC_0768

15. Enoyl-Coa Hydratase (C6:0), EC 4.2.1.-, 4.2.1.17, 4.2.1.74
   (S)-Hydroxyhexanoyl-CoA <=> (2E)-Hexenoyl-CoA + H2O  (cytosol)
   Genes: lpc:LPC_1023 or lph:LPV_1003 or dex:HWD60_13890

16. 3-ketoacyl-CoA thiolase, EC 2.3.1.155, 2.3.1.16
   CoA + 3-Oxopalmitoyl-CoA <=> Acetyl-CoA + Myristoyl-CoA  (cytosol)
   Genes: lpn:lpg1353

17. Acetyl-Coa C-Acyltransferase, Putative / 3-Ketoacyl-Coa Thiolase, Putative, EC 2.3.1.16
   Acetyl-CoA + Hexanoyl-CoA <=> CoA + 3-Oxooctanoyl-CoA  (cytosol)
   Genes: lpn:lpg1353

18. 3-Hydroxyacyl-Coa Dehydrogenase (C8:0), EC 1.1.1.211, 1.1.1.35
   3-Oxooctanoyl-CoA + NADH + H+ <=> (S)-Hydroxyoctanoyl-CoA + NAD  (cytosol)
   Genes: lpc:LPC_1023 or lpc:LPC_0768

19. Enoyl-Coa Hydratase (C8:0), EC 4.2.1.17, 4.2.1.74
   (S)-Hydroxyoctanoyl-CoA <=> (2E)-Octenoyl-CoA + H2O  (cytosol)
   Genes: lpc:LPC_1023 or lph:LPV_1003 or dex:HWD60_13890

20. 3-ketoacyl-CoA thiolase, EC 2.3.1.16
   CoA + 3-Oxotetradecanoyl-CoA <=> Acetyl-CoA + Lauroyl-CoA  (cytosol)
   Genes: lpn:lpg1353

21. 3-ketoacyl-CoA thiolase, EC 2.3.1.16
   CoA + 3-Oxodecanoyl-CoA <=> Acetyl-CoA + Octanoyl-CoA  (cytosol)
   Genes: lpn:lpg1353

Genes: lpc:LPC_1023, lpc:LPC_0768, lph:LPV_1003, dex:HWD60_13890, mic:Mic7113_1996, lpc:LPC_2738, lpu:LPE509_02125, lpo:LPO_0632, lpc:LPC_2098, lpn:lpg1825, lpn:lpg1353, lpc:LPC_1024

Subsystem: Fatty acid elongation